ecModel_batch (SysBioChalmers/EnzymeConstrained_humanModels): Transport reactions (part 9 of 14)
Organism: Homo sapiens
3184 reactions and 344 genes.

reaction | equation | compartment | EC | gene rule | PMID
Glucuronidated bile acid excretion (DCA-24g) | ATP [cytosol] + H2O [cytosol] + Deoxycholic acid-24glucuronide, CDA-24G [cytosol] → ADP [cytosol] + H+ [cytosol] + Pi [cytosol] + Deoxycholic acid-24glucuronide, CDA-24G [extracellular] | several | - | ABCC3 or ABCG2 | -
Glucuronidated bile acid excretion (DCA-3G) | ATP [cytosol] + H2O [cytosol] + Deoxycholic acid-3glucuronide, CDA-3G [cytosol] → ADP [cytosol] + H+ [cytosol] + Pi [cytosol] + Deoxycholic acid-3glucuronide, CDA-3G [extracellular] | several | - | ABCC3 or ABCG2 | -
Glucuronidated bile acid excretion (HCA-24G) | ATP [cytosol] + H2O [cytosol] + Hyocholic acid-24glucuronide, HCA-24G [cytosol] → ADP [cytosol] + H+ [cytosol] + Pi [cytosol] + Hyocholic acid-24glucuronide, HCA-24G [extracellular] | several | - | ABCC3 or ABCG2 | -
Glucuronidated bile acid excretion (HCA-6G) | ATP [cytosol] + H2O [cytosol] + Hyocholic acid-6glucuronide, HCA-6G [cytosol] → ADP [cytosol] + H+ [cytosol] + Pi [cytosol] + Hyocholic acid-6glucuronide, HCA-6G [extracellular] | several | - | ABCC3 or ABCG2 | -
Glucuronidated bile acid excretion (HDCA-24G) | ATP [cytosol] + H2O [cytosol] + Hyodeoxycholic acid-24glucuronide, HDCA-24G [cytosol] → ADP [cytosol] + H+ [cytosol] + Pi [cytosol] + Hyodeoxycholic acid-24glucuronide, HDCA-24G [extracellular] | several | - | ABCC3 or ABCG2 | -
Glucuronidated bile acid excretion (HDCA-6G) | ATP [cytosol] + H2O [cytosol] + Hyodeoxycholic acid-6glucuronide, HDCA-6G [cytosol] → ADP [cytosol] + H+ [cytosol] + Pi [cytosol] + Hyodeoxycholic acid-6glucuronide, HDCA-6G [extracellular] | several | - | ABCC3 or ABCG2 | -
Glucuronidated bile acid excretion (LCA-24G) | ATP [cytosol] + H2O [cytosol] + Lithocholic acid-24glucuronide, CDCA-24G [cytosol] → ADP [cytosol] + H+ [cytosol] + Pi [cytosol] + Lithocholic acid-24glucuronide, CDCA-24G [extracellular] | several | - | ABCC3 or ABCG2 | -
Glucuronidated bile acid excretion (LCA-3G) | ATP [cytosol] + H2O [cytosol] + Lithocholic acid-3glucuronide, CDCA-3G [cytosol] → ADP [cytosol] + H+ [cytosol] + Pi [cytosol] + Lithocholic acid-3glucuronide, CDCA-3G [extracellular] | several | - | ABCC3 or ABCG2 | -
Htmi | H+ [inner mitochondria] → H+ [mitochondria] | several | - | SLC25A14 or SLC25A27 or UCP2 | -
HMR_10004 | fatty acid-LD-PE pool [cytosol] → fatty acid-LD-PE pool [extracellular] | several | - | - | -
HMR_10021 | heparan sulfate [Golgi apparatus] → heparan sulfate [cytosol] | several | - | - | -
HMR_10023 | biomass [cytosol] → biomass [extracellular] | several | - | - | -
HMR_4898 | O2 [cytosol] → O2 [mitochondria] | several | - | - | -
HMR_4922 | CO2 [cytosol] → CO2 [mitochondria] | several | - | - | -
HMR_4900 | O2 [cytosol] → O2 [peroxisome] | several | - | - | -
HMR_4915 | CoA [cytosol] → CoA [peroxisome] | several | - | - | -
HMR_7777 | NADP+ [peroxisome] → NADP+ [cytosol] | several | - | - | -
HMR_7779 | NADPH [cytosol] → NADPH [peroxisome] | several | - | - | -
HMR 1095 | H+ [cytosol] → H+ [nucleus] | several | - | - | -
HMR_7793 | H+ [cytosol] → H+ [Golgi apparatus] | several | - | - | -
(reversible) | NH3 [extracellular] → NH3 [cytosol] | several | - | RHAG | -
(reversible) | H2O [extracellular] → H2O [cytosol] | several | - | SLC5A1 or AQP5 or AQP3 or AQP1 or AQP7B | -
(reversible) | O2 [extracellular] → O2 [cytosol] | several | - | - | -
(reversible) | CO2 [extracellular] → CO2 [cytosol] | several | - | - | -
(reversible) | ATP [extracellular] → ATP [cytosol] | several | - | - | -
(reversible) | CoA [mitochondria] → CoA [cytosol] | several | - | SLC25A16 | -
(reversible) | ADP [mitochondria] + ATP [cytosol] → ADP [cytosol] + ATP [mitochondria] | several | - | SLC25A5 or SLC25A4 or ENSG00000169100 | -
(reversible) | SAH [mitochondria] + SAM [cytosol] → SAH [cytosol] + SAM [mitochondria] | several | - | SLC25A26 | -
(reversible) | NH3 [nucleus] → NH3 [cytosol] | several | - | - | -
(reversible) | SAM [nucleus] → SAM [cytosol] | several | - | - | -
(reversible) | SAH [nucleus] → SAH [cytosol] | several | - | - | -
(reversible) | GTP [nucleus] → GTP [cytosol] | several | - | - | -
(reversible) | AMP [lysosome] → AMP [cytosol] | several | - | - | -
(reversible) | CMP [lysosome] → CMP [cytosol] | several | - | - | -
(reversible) | CoA [lysosome] → CoA [cytosol] | several | - | - | -
(reversible) | H2O2 [lysosome] → H2O2 [cytosol] | several | - | - | -
(reversible) | UDP [lysosome] → UDP [cytosol] | several | - | - | -
(reversible) | H2O [Golgi apparatus] → H2O [cytosol] | several | - | - | -
(reversible) | GDP [Golgi apparatus] + H+ [Golgi apparatus] → GDP [cytosol] + H+ [cytosol] | several | - | KPNA6 or XPO7 or XPO6 | -
(reversible) | O2 [endoplasmic reticulum] → O2 [cytosol] | several | - | - | -
Sodium Transport (Uniport) (reversible) | Na+ [cytosol] → Na+ [extracellular] | several | - | SLC5A1 or SLC5A3 | -
Sodium/Ammonium Proton Antiporter (reversible) | Na+ [extracellular] + NH4+ [cytosol] → Na+ [cytosol] + NH4+ [extracellular] | several | - | SLC9A1 | -
Phosphate Transport, Endoplasmic Reticulum (reversible) | Pi [cytosol] → Pi [endoplasmic reticulum] | several | - | SLC37A4 | -
Phosphate Transport In/Out via Na+ Symporter (reversible) | 1.5 Na+ [cytosol] + Pi [cytosol] → 1.5 Na+ [extracellular] + Pi [extracellular] | several | - | SLC20A1 or SLC20A2 | -
Transport of Ubiquinone into Mitochondria (reversible) | ubiquinone [mitochondria] → ubiquinone [cytosol] | several | - | - | -
(reversible) | O2 [mitochondria] → O2 [cytosol] | several | - | - | -
(reversible) | CO2 [mitochondria] → CO2 [cytosol] | several | - | - | -
(reversible) | O2 [peroxisome] → O2 [cytosol] | several | - | - | -
(reversible) | CoA [peroxisome] → CoA [cytosol] | several | - | - | -
(reversible) | H+ [nucleus] → H+ [cytosol] | several | - | - | -
(reversible) | H+ [Golgi apparatus] → H+ [cytosol] | several | - | - | -
(arm) | cholate → pmet_HMR_1665 | peroxisome | - | SLC27A5 or SLC27A2 | -
(No1) | 0.00017815 prot_Q9Y2P5 [extracellular] + pmet_HMR_1665 [peroxisome] → cholate [cytosol] | several | - | SLC27A5 | -
(No2) | 0.00023148 prot_O14975 [extracellular] + pmet_HMR_1665 [peroxisome] → cholate [cytosol] | several | - | SLC27A2 | -
(arm) | cholate → pmet_HMR_1666 | mitochondria | - | SLC27A5 or SLC27A2 | -
(No1) | 0.00017815 prot_Q9Y2P5 [extracellular] + pmet_HMR_1666 [mitochondria] → cholate [cytosol] | several | - | SLC27A5 | -
(No2) | 0.00023148 prot_O14975 [extracellular] + pmet_HMR_1666 [mitochondria] → cholate [cytosol] | several | - | SLC27A2 | -
(No1) | NADH [mitochondria] + NADP+ [mitochondria] + H+ [inner mitochondria] + 3.4e-06 prot_Q13423 [extracellular] → H+ [mitochondria] + NAD+ [mitochondria] + NADPH [mitochondria] | several | - | NNT | -
(arm) | VLDL → pmet_HMR_0006 | extracellular | - | MGLL or ABHD12 or SDC1 or HSPG2 or ABHD6 or GPIHBP1 | -
(No1) | 0.00024582 prot_Q99685 + pmet_HMR_0006 → 10385 TAG-VLDL pool + VLDL remnant | extracellular | - | MGLL | -
HMR_5241 | VLDL remnant [extracellular] → VLDL remnant [lysosome] | several | - | LDLR | -
(No2) | 0.00024582 prot_Q8N2K0 + pmet_HMR_0006 → 10385 TAG-VLDL pool + VLDL remnant | extracellular | - | ABHD12 | -
(No3) | 0.00024582 prot_P18827 + pmet_HMR_0006 → 10385 TAG-VLDL pool + VLDL remnant | extracellular | - | SDC1 | -
(No4) | 0.00024582 prot_P98160 + pmet_HMR_0006 → 10385 TAG-VLDL pool + VLDL remnant | extracellular | - | HSPG2 | -
(No5) | 0.00024582 prot_Q9BV23 + pmet_HMR_0006 → 10385 TAG-VLDL pool + VLDL remnant | extracellular | - | ABHD6 | -
(No6) | 0.00024582 prot_Q8IV16 + pmet_HMR_0006 → 10385 TAG-VLDL pool + VLDL remnant | extracellular | - | GPIHBP1 | -
(arm) | ATP [cytosol] + H2O [cytosol] + K+ [extracellular] + Na+ [cytosol] → pmet_HMR_5295 [cytosol] | several | - | (FXYD2 and ATP1B1 and ATP1A1) or (ATP1B3 and FXYD2 and ATP1A1) | -
(No1) | pmet_HMR_5295 [cytosol] + 9.2593e-05 prot_P05023 [extracellular] + 9.2593e-05 prot_P05026 [extracellular] + 9.2593e-05 prot_P54710 [extracellular] → ADP [cytosol] + K+ [cytosol] + Na+ [extracellular] + Pi [cytosol] | several | - | FXYD2 and ATP1B1 and ATP1A1 | -
(No2) | pmet_HMR_5295 [cytosol] + 9.2593e-05 prot_P05023 [extracellular] + 9.2593e-05 prot_P54710 [extracellular] + 9.2593e-05 prot_P54709 [extracellular] → ADP [cytosol] + K+ [cytosol] + Na+ [extracellular] + Pi [cytosol] | several | - | ATP1B3 and FXYD2 and ATP1A1 | -
(arm) | ATP [cytosol] + H2O [cytosol] + 2 K+ [extracellular] + 3 Na+ [cytosol] → pmet_HMR_5429 [cytosol] | several | - | (FXYD2 and ATP1B1 and ATP1A1) or (ATP1B3 and FXYD2 and ATP1A1) | -
(No1) | 0.00018519 prot_P05023 [extracellular] + 0.00018519 prot_P05026 [extracellular] + 0.00018519 prot_P54710 [extracellular] + pmet_HMR_5429 [cytosol] → ADP [cytosol] + 2 K+ [cytosol] + 3 Na+ [extracellular] + Pi [cytosol] | several | - | FXYD2 and ATP1B1 and ATP1A1 | -
(No2) | 0.00018519 prot_P05023 [extracellular] + 0.00018519 prot_P54710 [extracellular] + 0.00018519 prot_P54709 [extracellular] + pmet_HMR_5429 [cytosol] → ADP [cytosol] + 2 K+ [cytosol] + 3 Na+ [extracellular] + Pi [cytosol] | several | - | ATP1B3 and FXYD2 and ATP1A1 | -
(arm) | FAD → pmet_HMR_6512 | cytosol | - | MTREX or PHPT1 or MTMR1 or PLPP1 or TRNT1 or MTMR2 or SGPP1 or MTMR6 or PLPP2 or PLPP3 or SGPP2 | -
(No1) | pmet_HMR_6512 [cytosol] + 1.2513e-05 prot_P42285 [extracellular] → FAD [extracellular] | several | - | MTREX | -
(No2) | 1.5432e-05 prot_Q9NRX4 [extracellular] + pmet_HMR_6512 [cytosol] → FAD [extracellular] | several | - | PHPT1 | -
(No3) | 2.8607e-07 prot_Q13613 [extracellular] + pmet_HMR_6512 [cytosol] → FAD [extracellular] | several | - | MTMR1 | -
(No4) | 7.8468e-07 prot_O14494 [extracellular] + pmet_HMR_6512 [cytosol] → FAD [extracellular] | several | - | PLPP1 | -
(No5) | pmet_HMR_6512 [cytosol] + 0.0030864 prot_Q96Q11 [extracellular] → FAD [extracellular] | several | - | TRNT1 | -
(No6) | 2.8607e-07 prot_Q13614 [extracellular] + pmet_HMR_6512 [cytosol] → FAD [extracellular] | several | - | MTMR2 | -
(No7) | 2.8607e-07 prot_Q9BX95 [extracellular] + pmet_HMR_6512 [cytosol] → FAD [extracellular] | several | - | SGPP1 | -
(No8) | 2.8607e-07 prot_Q9Y217 [extracellular] + pmet_HMR_6512 [cytosol] → FAD [extracellular] | several | - | MTMR6 | -
(No9) | 7.8468e-07 prot_O43688 [extracellular] + pmet_HMR_6512 [cytosol] → FAD [extracellular] | several | - | PLPP2 | -
(No10) | 7.8468e-07 prot_O14495 [extracellular] + pmet_HMR_6512 [cytosol] → FAD [extracellular] | several | - | PLPP3 | -
(No11) | 2.8607e-07 prot_Q8IWX5 [extracellular] + pmet_HMR_6512 [cytosol] → FAD [extracellular] | several | - | SGPP2 | -
(arm) | GDP [cytosol] + GTP [mitochondria] → pmet_HMR_4843 [cytosol] | several | - | ALDH3A1 or ALDH1A3 | -
(No1) | 5.2411e-06 prot_P30838 [extracellular] + pmet_HMR_4843 [cytosol] → GDP [mitochondria] + GTP [cytosol] | several | - | ALDH3A1 | -
(No2) | 5.2411e-06 prot_P47895 [extracellular] + pmet_HMR_4843 [cytosol] → GDP [mitochondria] + GTP [cytosol] | several | - | ALDH1A3 | -
(No1) | cob(II)alamin [cytosol] + 1.1574e-06 prot_Q8IVH4 [extracellular] → cob(II)alamin [mitochondria] | several | - | ENSG00000151611 | -
(arm) | ADP [cytosol] + ATP [peroxisome] → pmet_HMR_4908 [cytosol] | several | - | NME1-NME2 or NME3 or NME4 or NME7 or AK9 or NME6 or NME1 or NME2 | -
(No1) | 1.0522e-06 prot_Q13232 [extracellular] + pmet_HMR_4908 [cytosol] → ADP [peroxisome] + ATP [cytosol] | several | - | NME3 | -
(No2) | 1.0522e-06 prot_O00746 [extracellular] + pmet_HMR_4908 [cytosol] → ADP [peroxisome] + ATP [cytosol] | several | - | NME4 | -
(No3) | 1.0522e-06 prot_Q9Y5B8 [extracellular] + pmet_HMR_4908 [cytosol] → ADP [peroxisome] + ATP [cytosol] | several | - | NME7 | -
(No4) | 1.0522e-06 prot_Q5TCS8 [extracellular] + pmet_HMR_4908 [cytosol] → ADP [peroxisome] + ATP [cytosol] | several | - | AK9 | -
(No5) | 1.0522e-06 prot_O75414 [extracellular] + pmet_HMR_4908 [cytosol] → ADP [peroxisome] + ATP [cytosol] | several | - | NME6 | -
(No6) | 1.0522e-06 prot_P15531 [extracellular] + pmet_HMR_4908 [cytosol] → ADP [peroxisome] + ATP [cytosol] | several | - | NME1 | -
(No7) | 1.0522e-06 prot_P22392 [extracellular] + pmet_HMR_4908 [cytosol] → ADP [peroxisome] + ATP [cytosol] | several | - | NME2 | -
(arm) | ADP [lysosome] + ATP [cytosol] → pmet_HMR_4907 [lysosome] | several | - | NME1-NME2 or NME3 or NME4 or NME7 or AK9 or NME6 or NME1 or NME2 | -
(No1) | 1.0522e-06 prot_Q13232 [extracellular] + pmet_HMR_4907 [lysosome] → ADP [cytosol] + ATP [lysosome] | several | - | NME3 | -
(No2) | 1.0522e-06 prot_O00746 [extracellular] + pmet_HMR_4907 [lysosome] → ADP [cytosol] + ATP [lysosome] | several | - | NME4 | -
(No3) | 1.0522e-06 prot_Q9Y5B8 [extracellular] + pmet_HMR_4907 [lysosome] → ADP [cytosol] + ATP [lysosome] | several | - | NME7 | -
(No4) | 1.0522e-06 prot_Q5TCS8 [extracellular] + pmet_HMR_4907 [lysosome] → ADP [cytosol] + ATP [lysosome] | several | - | AK9 | -
(No5) | 1.0522e-06 prot_O75414 [extracellular] + pmet_HMR_4907 [lysosome] → ADP [cytosol] + ATP [lysosome] | several | - | NME6 | -
(No6) | 1.0522e-06 prot_P15531 [extracellular] + pmet_HMR_4907 [lysosome] → ADP [cytosol] + ATP [lysosome] | several | - | NME1 | -
(No7) | 1.0522e-06 prot_P22392 [extracellular] + pmet_HMR_4907 [lysosome] → ADP [cytosol] + ATP [lysosome] | several | - | NME2 | -
(arm) | ADP [endoplasmic reticulum] + ATP [cytosol] → pmet_HMR_4906 [endoplasmic reticulum] | several | - | NME1-NME2 or NME3 or NME4 or NME7 or AK9 or NME6 or NME1 or NME2 | -
(No1) | 1.0522e-06 prot_Q13232 [extracellular] + pmet_HMR_4906 [endoplasmic reticulum] → ADP [cytosol] + ATP [endoplasmic reticulum] | several | - | NME3 | -
(No2) | 1.0522e-06 prot_O00746 [extracellular] + pmet_HMR_4906 [endoplasmic reticulum] → ADP [cytosol] + ATP [endoplasmic reticulum] | several | - | NME4 | -
(No3) | 1.0522e-06 prot_Q9Y5B8 [extracellular] + pmet_HMR_4906 [endoplasmic reticulum] → ADP [cytosol] + ATP [endoplasmic reticulum] | several | - | NME7 | -
(No4) | 1.0522e-06 prot_Q5TCS8 [extracellular] + pmet_HMR_4906 [endoplasmic reticulum] → ADP [cytosol] + ATP [endoplasmic reticulum] | several | - | AK9 | -
(No5) | 1.0522e-06 prot_O75414 [extracellular] + pmet_HMR_4906 [endoplasmic reticulum] → ADP [cytosol] + ATP [endoplasmic reticulum] | several | - | NME6 | -
(No6) | 1.0522e-06 prot_P15531 [extracellular] + pmet_HMR_4906 [endoplasmic reticulum] → ADP [cytosol] + ATP [endoplasmic reticulum] | several | - | NME1 | -
(No7) | 1.0522e-06 prot_P22392 [extracellular] + pmet_HMR_4906 [endoplasmic reticulum] → ADP [cytosol] + ATP [endoplasmic reticulum] | several | - | NME2 | -
V-Type ATPase, H+ Transporting, Lysosomal (arm) | ATP + H2O → pmet_ATPasel | cytosol | - | ((ATP6V0A1 and ATP6V0E1 and ATP6V0B and ATP6V0D1 and ATP6V0C) or (TCIRG1 and ATP6V0E1 and ATP6V0B and ATP6V0D1 and ATP6V0C) or (ATP6V0E1 and ATP6V0B and ATP6V0D1 and ATP6V0A2 and ATP6V0C)) and ((ATP6V1H and ATP6V1D and ATP6V1A and ATP6V1B1 and ATP6V1F and ATP6V1G1 and ATP6V1C1 and ATP6V1E2) or (ATP6V1H and ATP6V1D and ATP6V1A and ATP6V1F and ATP6V1G1 and ATP6V1C2 and ATP6V1B2 and ATP6V1E2) or (ATP6V1H and ATP6V1D and ATP6V1A and ATP6V1F and ATP6V1E1 and ATP6V1G1 and ATP6V1B2 and ATP6V1C1) or (ATP6V1H and ATP6V1D and ATP6V1A and ATP6V1B1 and ATP6V1F and ATP6V1E1 and ATP6V1G1 and ATP6V1C1) or (ATP6V1H and ATP6V1D and ATP6V1A and ATP6V1B1 and ATP6V1F and ATP6V1G1 and ATP6V1C2 and ATP6V1E2) or (ATP6V1H and ATP6V1D and ATP6V1A and ATP6V1B1 and ATP6V1F and ATP6V1E1 and ATP6V1G1 and ATP6V1C2) or (ATP6V1H and ATP6V1D and ATP6V1A and ATP6V1F and ATP6V1E1 and ATP6V1G1 and ATP6V1C2 and ATP6V1B2) or (ATP6V1H and ATP6V1D and ATP6V1A and ATP6V1F and ATP6V1G1 and ATP6V1B2 and ATP6V1C1 and ATP6V1E2)) | -
V-Type ATPase, H+ Transporting, Lysosomal (No1) | pmet_ATPasel [cytosol] + 7.1225e-07 prot_O15342 [extracellular] + 7.1225e-07 prot_P27449 [extracellular] + 7.1225e-07 prot_P61421 [extracellular] + 7.1225e-07 prot_Q93050 [extracellular] + 7.1225e-07 prot_Q99437 [extracellular] → ADP [cytosol] + H+ [lysosome] + Pi [cytosol] | several | - | ATP6V0A1 and ATP6V0E1 and ATP6V0B and ATP6V0D1 and ATP6V0C | -
V-Type ATPase, H+ Transporting, Lysosomal (No2) | pmet_ATPasel [cytosol] + 7.1225e-07 prot_O15342 [extracellular] + 7.1225e-07 prot_P27449 [extracellular] + 7.1225e-07 prot_P61421 [extracellular] + 7.1225e-07 prot_Q99437 [extracellular] + 7.1225e-07 prot_Q13488 [extracellular] → ADP [cytosol] + H+ [lysosome] + Pi [cytosol] | several | - | TCIRG1 and ATP6V0E1 and ATP6V0B and ATP6V0D1 and ATP6V0C | -
V-Type ATPase, H+ Transporting, Lysosomal (No3) | pmet_ATPasel [cytosol] + 7.1225e-07 prot_O15342 [extracellular] + 7.1225e-07 prot_P27449 [extracellular] + 7.1225e-07 prot_P61421 [extracellular] + 7.1225e-07 prot_Q99437 [extracellular] + 7.1225e-07 prot_O75348 [extracellular] + 7.1225e-07 prot_P15313 [extracellular] + 7.1225e-07 prot_P21283 [extracellular] + 7.1225e-07 prot_P38606 [extracellular] + 7.1225e-07 prot_Q16864 [extracellular] + 7.1225e-07 prot_Q96A05 [extracellular] + 7.1225e-07 prot_Q9UI12 [extracellular] + 7.1225e-07 prot_Q9Y487 [extracellular] + 7.1225e-07 prot_Q9Y5K8 [extracellular] → ADP [cytosol] + H+ [lysosome] + Pi [cytosol] | several | - | ATP6V0E1 and ATP6V0B and ATP6V0D1 and ATP6V0A2 and ATP6V0C and ATP6V1H and ATP6V1D and ATP6V1A and ATP6V1B1 and ATP6V1F and ATP6V1G1 and ATP6V1C1 and ATP6V1E2 | -
V-Type ATPase, H+ Transporting, Lysosomal (No4) | pmet_ATPasel [cytosol] + 7.1225e-07 prot_O75348 [extracellular] + 7.1225e-07 prot_P38606 [extracellular] + 7.1225e-07 prot_Q16864 [extracellular] + 7.1225e-07 prot_Q96A05 [extracellular] + 7.1225e-07 prot_Q9UI12 [extracellular] + 7.1225e-07 prot_Q9Y5K8 [extracellular] + 7.1225e-07 prot_P21281 [extracellular] + 7.1225e-07 prot_Q8NEY4 [extracellular] → ADP [cytosol] + H+ [lysosome] + Pi [cytosol] | several | - | ATP6V1H and ATP6V1D and ATP6V1A and ATP6V1F and ATP6V1G1 and ATP6V1C2 and ATP6V1B2 and ATP6V1E2 | -
V-Type ATPase, H+ Transporting, Lysosomal (No5) | pmet_ATPasel [cytosol] + 7.1225e-07 prot_O75348 [extracellular] + 7.1225e-07 prot_P21283 [extracellular] + 7.1225e-07 prot_P38606 [extracellular] + 7.1225e-07 prot_Q16864 [extracellular] + 7.1225e-07 prot_Q9UI12 [extracellular] + 7.1225e-07 prot_Q9Y5K8 [extracellular] + 7.1225e-07 prot_P21281 [extracellular] + 7.1225e-07 prot_P36543 [extracellular] → ADP [cytosol] + H+ [lysosome] + Pi [cytosol] | several | - | ATP6V1H and ATP6V1D and ATP6V1A and ATP6V1F and ATP6V1E1 and ATP6V1G1 and ATP6V1B2 and ATP6V1C1 | -
V-Type ATPase, H+ Transporting, Lysosomal (No6) | pmet_ATPasel [cytosol] + 7.1225e-07 prot_O75348 [extracellular] + 7.1225e-07 prot_P15313 [extracellular] + 7.1225e-07 prot_P21283 [extracellular] + 7.1225e-07 prot_P38606 [extracellular] + 7.1225e-07 prot_Q16864 [extracellular] + 7.1225e-07 prot_Q9UI12 [extracellular] + 7.1225e-07 prot_Q9Y5K8 [extracellular] + 7.1225e-07 prot_P36543 [extracellular] → ADP [cytosol] + H+ [lysosome] + Pi [cytosol] | several | - | ATP6V1H and ATP6V1D and ATP6V1A and ATP6V1B1 and ATP6V1F and ATP6V1E1 and ATP6V1G1 and ATP6V1C1 | -
V-Type ATPase, H+ Transporting, Lysosomal (No7) | pmet_ATPasel [cytosol] + 7.1225e-07 prot_O75348 [extracellular] + 7.1225e-07 prot_P15313 [extracellular] + 7.1225e-07 prot_P38606 [extracellular] + 7.1225e-07 prot_Q16864 [extracellular] + 7.1225e-07 prot_Q96A05 [extracellular] + 7.1225e-07 prot_Q9UI12 [extracellular] + 7.1225e-07 prot_Q9Y5K8 [extracellular] + 7.1225e-07 prot_Q8NEY4 [extracellular] → ADP [cytosol] + H+ [lysosome] + Pi [cytosol] | several | - | ATP6V1H and ATP6V1D and ATP6V1A and ATP6V1B1 and ATP6V1F and ATP6V1G1 and ATP6V1C2 and ATP6V1E2 | -
V-Type ATPase, H+ Transporting, Lysosomal (No8) | pmet_ATPasel [cytosol] + 7.1225e-07 prot_O75348 [extracellular] + 7.1225e-07 prot_P15313 [extracellular] + 7.1225e-07 prot_P38606 [extracellular] + 7.1225e-07 prot_Q16864 [extracellular] + 7.1225e-07 prot_Q9UI12 [extracellular] + 7.1225e-07 prot_Q9Y5K8 [extracellular] + 7.1225e-07 prot_Q8NEY4 [extracellular] + 7.1225e-07 prot_P36543 [extracellular] → ADP [cytosol] + H+ [lysosome] + Pi [cytosol] | several | - | ATP6V1H and ATP6V1D and ATP6V1A and ATP6V1B1 and ATP6V1F and ATP6V1E1 and ATP6V1G1 and ATP6V1C2 | -
V-Type ATPase, H+ Transporting, Lysosomal (No9) | pmet_ATPasel [cytosol] + 7.1225e-07 prot_O75348 [extracellular] + 7.1225e-07 prot_P38606 [extracellular] + 7.1225e-07 prot_Q16864 [extracellular] + 7.1225e-07 prot_Q9UI12 [extracellular] + 7.1225e-07 prot_Q9Y5K8 [extracellular] + 7.1225e-07 prot_P21281 [extracellular] + 7.1225e-07 prot_Q8NEY4 [extracellular] + 7.1225e-07 prot_P36543 [extracellular] → ADP [cytosol] + H+ [lysosome] + Pi [cytosol] | several | - | ATP6V1H and ATP6V1D and ATP6V1A and ATP6V1F and ATP6V1E1 and ATP6V1G1 and ATP6V1C2 and ATP6V1B2 | -
V-Type ATPase, H+ Transporting, Lysosomal (No10) | pmet_ATPasel [cytosol] + 7.1225e-07 prot_O75348 [extracellular] + 7.1225e-07 prot_P21283 [extracellular] + 7.1225e-07 prot_P38606 [extracellular] + 7.1225e-07 prot_Q16864 [extracellular] + 7.1225e-07 prot_Q96A05 [extracellular] + 7.1225e-07 prot_Q9UI12 [extracellular] + 7.1225e-07 prot_Q9Y5K8 [extracellular] + 7.1225e-07 prot_P21281 [extracellular] → ADP [cytosol] + H+ [lysosome] + Pi [cytosol] | several | - | ATP6V1H and ATP6V1D and ATP6V1A and ATP6V1F and ATP6V1G1 and ATP6V1B2 and ATP6V1C1 and ATP6V1E2 | -
Na+/K+ Exchanging ATPase (arm) | ATP [cytosol] + H2O [cytosol] + K+ [extracellular] + Na+ [cytosol] → pmet_NaKt [cytosol] | several | - | (ATP1B1 and ATP1A1) or (ATP1B3 and ATP1A1) | -
Na+/K+ Exchanging ATPase (No1) | 9.2593e-05 prot_P05023 [extracellular] + 9.2593e-05 prot_P05026 [extracellular] + pmet_NaKt [cytosol] → ADP [cytosol] + H+ [cytosol] + K+ [cytosol] + Na+ [extracellular] + Pi [cytosol] | several | - | ATP1B1 and ATP1A1 | -
Na+/K+ Exchanging ATPase (No2) | 9.2593e-05 prot_P05023 [extracellular] + 9.2593e-05 prot_P54709 [extracellular] + pmet_NaKt [cytosol] → ADP [cytosol] + H+ [cytosol] + K+ [cytosol] + Na+ [extracellular] + Pi [cytosol] | several | - | ATP1B3 and ATP1A1 | -
Phosphatidylserine Flippase (No1) | ATP [cytosol] + H2O [cytosol] + PS-LD pool [cytosol] + 2.1786e-06 prot_Q9Y2Q0 [extracellular] → ADP [cytosol] + H+ [cytosol] + Pi [cytosol] + PS-LD pool [mitochondria] | several | - | ATP8A1 | -
Acid Phosphatase (FMN), Extracellular (No1) | H2O + FMN + 1.0767e-06 prot_P24666 → Pi + riboflavin | extracellular | - | ACP1 | -
Riboflavin Transport (ATP Dependent) | ATP [cytosol] + H2O [cytosol] + riboflavin [extracellular] → ADP [cytosol] + H+ [cytosol] + Pi [cytosol] + riboflavin [cytosol] | several | - | SLC52A3 | -
Secretion of Riboflavin | ATP [cytosol] + H2O [cytosol] + riboflavin [cytosol] → ADP [cytosol] + H+ [cytosol] + Pi [cytosol] + riboflavin [extracellular] | several | - | SLC52A2 | -
Uptake of Rtotal3  (No1) | ATP [cytosol] + CoA [cytosol] + R Total 3 Position [extracellular] + 4.6296e-05 prot_Q6P1M0 [extracellular] → AMP [cytosol] + PPi [cytosol] + R Total 3 Coenzyme A [cytosol] | several | - | SLC27A4 | -
Uptake of Rtotal  (No1) | ATP [cytosol] + CoA [cytosol] + R Total [extracellular] + 4.6296e-05 prot_Q6P1M0 [extracellular] → AMP [cytosol] + PPi [cytosol] + R Total Coenzyme A [cytosol] | several | - | SLC27A4 | -
1-Alkyl 2-Acylglycerol 3-Phosphocholine Transport (No1) | 1-alkyl-2-lysoglycerol-3-phosphocholine [cytosol] + ATP [cytosol] + H2O [cytosol] + 2.1786e-06 prot_O43520 [extracellular] → 1-alkyl-2-lysoglycerol-3-phosphocholine [extracellular] + ADP [cytosol] + H+ [cytosol] + Pi [cytosol] | several | - | ATP8B1 | -
Transport of 15-Hydroxy- (8Z, 11Z, 13E)-Eicosatrienoate, Active (arm) | ATP [cytosol] + H2O [cytosol] + 15(S)-HETrE [extracellular] → pmet_CE2537ABCt [cytosol] | several | - | SLC27A5 or SLC27A1 or SLC27A2 or SLC27A3 or SLC27A4 | -
Transport of 15-Hydroxy- (8Z, 11Z, 13E)-Eicosatrienoate, Active (No1) | 0.00017815 prot_Q9Y2P5 [extracellular] + pmet_CE2537ABCt [cytosol] → 15(S)-HETrE [cytosol] + ADP [cytosol] + H+ [cytosol] + Pi [cytosol] | several | - | SLC27A5 | -
Transport of 15-Hydroxy- (8Z, 11Z, 13E)-Eicosatrienoate, Active (No2) | 4.6296e-05 prot_Q6PCB7 [extracellular] + pmet_CE2537ABCt [cytosol] → 15(S)-HETrE [cytosol] + ADP [cytosol] + H+ [cytosol] + Pi [cytosol] | several | - | SLC27A1 | -
Transport of 15-Hydroxy- (8Z, 11Z, 13E)-Eicosatrienoate, Active (No3) | 0.0095785 prot_O14975 [extracellular] + pmet_CE2537ABCt [cytosol] → 15(S)-HETrE [cytosol] + ADP [cytosol] + H+ [cytosol] + Pi [cytosol] | several | - | SLC27A2 | -
Transport of 15-Hydroxy- (8Z, 11Z, 13E)-Eicosatrienoate, Active (No4) | 4.6296e-05 prot_Q5K4L6 [extracellular] + pmet_CE2537ABCt [cytosol] → 15(S)-HETrE [cytosol] + ADP [cytosol] + H+ [cytosol] + Pi [cytosol] | several | - | SLC27A3 | -
Transport of 15-Hydroxy- (8Z, 11Z, 13E)-Eicosatrienoate, Active (No5) | 4.6296e-05 prot_Q6P1M0 [extracellular] + pmet_CE2537ABCt [cytosol] → 15(S)-HETrE [cytosol] + ADP [cytosol] + H+ [cytosol] + Pi [cytosol] | several | - | SLC27A4 | -
Transport of 1-Alkyl 2-Acteylglycerol 3-Phosphocholine  (No1) | 2-acetyl-1-alkyl-sn-glycero-3-phosphocholine [cytosol] + ATP [cytosol] + H2O [cytosol] + 2.1786e-06 prot_O43520 [extracellular] → 2-acetyl-1-alkyl-sn-glycero-3-phosphocholine [extracellular] + ADP [cytosol] + H+ [cytosol] + Pi [cytosol] | several | - | ATP8B1 | -
(reversible) (arm) | FAD → pmet_HMR_6512_REV | extracellular | - | MTREX or PHPT1 or MTMR1 or PLPP1 or TRNT1 or MTMR2 or SGPP1 or MTMR6 or PLPP2 or PLPP3 or SGPP2 | -
(reversible) (No1) | 1.2513e-05 prot_P42285 [extracellular] + pmet_HMR_6512_REV [extracellular] → FAD [cytosol] | several | - | MTREX | -
(reversible) (No2) | 1.5432e-05 prot_Q9NRX4 [extracellular] + pmet_HMR_6512_REV [extracellular] → FAD [cytosol] | several | - | PHPT1 | -
(reversible) (No3) | 2.8607e-07 prot_Q13613 [extracellular] + pmet_HMR_6512_REV [extracellular] → FAD [cytosol] | several | - | MTMR1 | -
(reversible) (No4) | 7.8468e-07 prot_O14494 [extracellular] + pmet_HMR_6512_REV [extracellular] → FAD [cytosol] | several | - | PLPP1 | -
(reversible) (No5) | 0.0030864 prot_Q96Q11 [extracellular] + pmet_HMR_6512_REV [extracellular] → FAD [cytosol] | several | - | TRNT1 | -
(reversible) (No6) | 2.8607e-07 prot_Q13614 [extracellular] + pmet_HMR_6512_REV [extracellular] → FAD [cytosol] | several | - | MTMR2 | -
(reversible) (No7) | 2.8607e-07 prot_Q9BX95 [extracellular] + pmet_HMR_6512_REV [extracellular] → FAD [cytosol] | several | - | SGPP1 | -
(reversible) (No8) | 2.8607e-07 prot_Q9Y217 [extracellular] + pmet_HMR_6512_REV [extracellular] → FAD [cytosol] | several | - | MTMR6 | -
(reversible) (No9) | 7.8468e-07 prot_O43688 [extracellular] + pmet_HMR_6512_REV [extracellular] → FAD [cytosol] | several | - | PLPP2 | -
(reversible) (No10) | 7.8468e-07 prot_O14495 [extracellular] + pmet_HMR_6512_REV [extracellular] → FAD [cytosol] | several | - | PLPP3 | -
(reversible) (No11) | 2.8607e-07 prot_Q8IWX5 [extracellular] + pmet_HMR_6512_REV [extracellular] → FAD [cytosol] | several | - | SGPP2 | -
(reversible) (arm) | GDP [mitochondria] + GTP [cytosol] → pmet_HMR_4843_REV [mitochondria] | several | - | ALDH3A1 or ALDH1A3 | -
(reversible) (No1) | 5.2411e-06 prot_P30838 [extracellular] + pmet_HMR_4843_REV [mitochondria] → GDP [cytosol] + GTP [mitochondria] | several | - | ALDH3A1 | -
(reversible) (No2) | 5.2411e-06 prot_P47895 [extracellular] + pmet_HMR_4843_REV [mitochondria] → GDP [cytosol] + GTP [mitochondria] | several | - | ALDH1A3 | -
(reversible) (arm) | ADP [peroxisome] + ATP [cytosol] → pmet_HMR_4908_REV [peroxisome] | several | - | NME1-NME2 or NME3 or NME4 or NME7 or AK9 or NME6 or NME1 or NME2 | -
(reversible) (No1) | 1.0522e-06 prot_Q13232 [extracellular] + pmet_HMR_4908_REV [peroxisome] → ADP [cytosol] + ATP [peroxisome] | several | - | NME3 | -
(reversible) (No2) | 1.0522e-06 prot_O00746 [extracellular] + pmet_HMR_4908_REV [peroxisome] → ADP [cytosol] + ATP [peroxisome] | several | - | NME4 | -
(reversible) (No3) | 1.0522e-06 prot_Q9Y5B8 [extracellular] + pmet_HMR_4908_REV [peroxisome] → ADP [cytosol] + ATP [peroxisome] | several | - | NME7 | -
(reversible) (No4) | 1.0522e-06 prot_Q5TCS8 [extracellular] + pmet_HMR_4908_REV [peroxisome] → ADP [cytosol] + ATP [peroxisome] | several | - | AK9 | -
(reversible) (No5) | 1.0522e-06 prot_O75414 [extracellular] + pmet_HMR_4908_REV [peroxisome] → ADP [cytosol] + ATP [peroxisome] | several | - | NME6 | -
(reversible) (No6) | 1.0522e-06 prot_P15531 [extracellular] + pmet_HMR_4908_REV [peroxisome] → ADP [cytosol] + ATP [peroxisome] | several | - | NME1 | -
(reversible) (No7) | 1.0522e-06 prot_P22392 [extracellular] + pmet_HMR_4908_REV [peroxisome] → ADP [cytosol] + ATP [peroxisome] | several | - | NME2 | -
HMR_1593 | 7alpha,12alpha-dihydroxycholest-4-en-3-one [cytosol] → 7alpha,12alpha-dihydroxycholest-4-en-3-one [endoplasmic reticulum] | several | - | - | -
(reversible) | 7alpha,12alpha-dihydroxycholest-4-en-3-one [endoplasmic reticulum] → 7alpha,12alpha-dihydroxycholest-4-en-3-one [cytosol] | several | - | - | -
Transport of 7Alpha, 12Alpha-Dihydroxycholest-4-En-3-One, Active Transport | 7alpha,12alpha-dihydroxycholest-4-en-3-one [cytosol] + ATP [cytosol] + H2O [cytosol] → ADP [cytosol] + H+ [cytosol] + Pi [cytosol] + 7alpha,12alpha-dihydroxycholest-4-en-3-one [extracellular] | several | - | ABCC3 | -
HMR_1622 | 3alpha,7alpha,12alpha-trihydroxy-5beta-cholestanate [cytosol] + ATP [cytosol] + H2O [cytosol] → 3alpha,7alpha,12alpha-trihydroxy-5beta-cholestanate [peroxisome] + ADP [cytosol] + Pi [cytosol] | several | - | ABCD3 | -
HMR_1656 | choloyl-CoA [cytosol] → choloyl-CoA [peroxisome] | several | - | - | -
(reversible) | choloyl-CoA [peroxisome] → choloyl-CoA [cytosol] | several | - | - | -
HMR 7758 | choloyl-CoA [cytosol] + H+ [inner mitochondria] → choloyl-CoA [mitochondria] + H+ [mitochondria] | several | - | DBI | -
ATP-Binding Cassette (ABC) Tcdb:3.A.1.203.3 | ATP [cytosol] + choloyl-CoA [cytosol] + H2O [cytosol] → ADP [cytosol] + choloyl-CoA [peroxisome] + H+ [cytosol] + Pi [cytosol] | several | - | ABCD1 | -
HMR_1695 | 3alpha,7alpha-dihydroxy-5beta-cholestanate [cytosol] → 3alpha,7alpha-dihydroxy-5beta-cholestanate [endoplasmic reticulum] | several | - | - | -
(reversible) | 3alpha,7alpha-dihydroxy-5beta-cholestanate [endoplasmic reticulum] → 3alpha,7alpha-dihydroxy-5beta-cholestanate [cytosol] | several | - | - | -
HMR_1696 | 3alpha,7alpha-dihydroxy-5beta-cholestanate [cytosol] + ATP [cytosol] + H2O [cytosol] → 3alpha,7alpha-dihydroxy-5beta-cholestanate [peroxisome] + ADP [cytosol] + Pi [cytosol] | several | - | ABCD3 | -
ATP-Binding Cassette (ABC) Tcdb:3.A.1.203.1 | 3alpha,7alpha-dihydroxy-5beta-cholestanate [cytosol] + ATP [cytosol] + H2O [cytosol] → 3alpha,7alpha-dihydroxy-5beta-cholestanate [peroxisome] + ADP [cytosol] + H+ [cytosol] + Pi [cytosol] | several | - | ABCD3 | -
Transport of 3Alpha, 7Alpha-Dihydroxy-5Beta-Cholestanate, Active Transport | 3alpha,7alpha-dihydroxy-5beta-cholestanate [cytosol] + ATP [cytosol] + H2O [cytosol] → ADP [cytosol] + H+ [cytosol] + Pi [cytosol] + 3alpha,7alpha-dihydroxy-5beta-cholestanate [extracellular] | several | - | ABCC3 | -
(arm) | 3alpha,7alpha-dihydroxy-5beta-cholestanate → pmet_HMR_1694 | cytosol | - | ACAA1 or HADHB or MYO5B or ACAA2 | -
(No1) | 1.8769e-05 prot_P09110 [extracellular] + pmet_HMR_1694 [cytosol] → 3alpha,7alpha-dihydroxy-5beta-cholestanate [mitochondria] | several | - | ACAA1 | -
(reversible) (arm) | 3alpha,7alpha-dihydroxy-5beta-cholestanate → pmet_HMR_1694_REV | mitochondria | - | ACAA1 or HADHB or MYO5B or ACAA2 | -
(reversible) (No1) | 1.8769e-05 prot_P09110 [extracellular] + pmet_HMR_1694_REV [mitochondria] → 3alpha,7alpha-dihydroxy-5beta-cholestanate [cytosol] | several | - | ACAA1 | -
(reversible) (No2) | 1.8769e-05 prot_P55084 [extracellular] + pmet_HMR_1694_REV [mitochondria] → 3alpha,7alpha-dihydroxy-5beta-cholestanate [cytosol] | several | - | HADHB | -
(reversible) (No3) | 1.8769e-05 prot_Q9ULV0 [extracellular] + pmet_HMR_1694_REV [mitochondria] → 3alpha,7alpha-dihydroxy-5beta-cholestanate [cytosol] | several | - | MYO5B | -
(reversible) (No4) | 1.8769e-05 prot_P42765 [extracellular] + pmet_HMR_1694_REV [mitochondria] → 3alpha,7alpha-dihydroxy-5beta-cholestanate [cytosol] | several | - | ACAA2 | -
(No2) | 1.8769e-05 prot_P55084 [extracellular] + pmet_HMR_1694 [cytosol] → 3alpha,7alpha-dihydroxy-5beta-cholestanate [mitochondria] | several | - | HADHB | -
(No3) | 1.8769e-05 prot_Q9ULV0 [extracellular] + pmet_HMR_1694 [cytosol] → 3alpha,7alpha-dihydroxy-5beta-cholestanate [mitochondria] | several | - | MYO5B | -
(No4) | 1.8769e-05 prot_P42765 [extracellular] + pmet_HMR_1694 [cytosol] → 3alpha,7alpha-dihydroxy-5beta-cholestanate [mitochondria] | several | - | ACAA2 | -
HMR_1895 | ATP [endoplasmic reticulum] + bilirubin-bisglucuronoside [endoplasmic reticulum] + H2O [endoplasmic reticulum] → ADP [endoplasmic reticulum] + bilirubin-bisglucuronoside [extracellular] + Pi [endoplasmic reticulum] | several | - | ABCC1 | -
HMR 9581 | guanidine [cytosol] → guanidine [extracellular] | several | - | SLC22A3 | -
(reversible) | guanidine [extracellular] → guanidine [cytosol] | several | - | SLC22A3 | -
HMR_0339 | ATP [cytosol] + H2O [cytosol] + nervonic acid [cytosol] → ADP [cytosol] + nervonic acid [extracellular] + Pi [cytosol] | several | - | ABCA1 | -
(arm) | nervonic acid → pmet_HMR_0336 | extracellular | - | SLC27A1 or SLC27A3 or FABP1 or FABP5 or SLC27A4 or FABP6 | -
(No1) | 4.6296e-05 prot_Q6PCB7 [extracellular] + pmet_HMR_0336 [extracellular] → nervonic acid [cytosol] | several | - | SLC27A1 | -
(No2) | 4.6296e-05 prot_Q5K4L6 [extracellular] + pmet_HMR_0336 [extracellular] → nervonic acid [cytosol] | several | - | SLC27A3 | -
(No3) | 4.6296e-05 prot_P07148 [extracellular] + pmet_HMR_0336 [extracellular] → nervonic acid [cytosol] | several | - | FABP1 | -
(No4) | 4.6296e-05 prot_Q01469 [extracellular] + pmet_HMR_0336 [extracellular] → nervonic acid [cytosol] | several | - | FABP5 | -
(No5) | 4.6296e-05 prot_Q6P1M0 [extracellular] + pmet_HMR_0336 [extracellular] → nervonic acid [cytosol] | several | - | SLC27A4 | -
(No6) | 4.6296e-05 prot_P51161 [extracellular] + pmet_HMR_0336 [extracellular] → nervonic acid [cytosol] | several | - | FABP6 | -
(arm) | Na+ + nervonic acid → pmet_HMR_8947 | extracellular | - | SLC27A1 or SLC27A3 or SLC27A4 | -
(No1) | 4.6296e-05 prot_Q6PCB7 [extracellular] + pmet_HMR_8947 [extracellular] → Na+ [cytosol] + nervonic acid [cytosol] | several | - | SLC27A1 | -
(No2) | 4.6296e-05 prot_Q5K4L6 [extracellular] + pmet_HMR_8947 [extracellular] → Na+ [cytosol] + nervonic acid [cytosol] | several | - | SLC27A3 | -
(No3) | 4.6296e-05 prot_Q6P1M0 [extracellular] + pmet_HMR_8947 [extracellular] → Na+ [cytosol] + nervonic acid [cytosol] | several | - | SLC27A4 | -
Transport of 15-Tetracosenoate, Diffusion (arm) | ATP [cytosol] + H2O [cytosol] + nervonic acid [extracellular] → pmet_NRVNCABCt [cytosol] | several | - | SLC27A5 or SLC27A1 or SLC27A2 or SLC27A3 or SLC27A4 | -
Transport of 15-Tetracosenoate, Diffusion (No1) | 0.00017815 prot_Q9Y2P5 [extracellular] + pmet_NRVNCABCt [cytosol] → ADP [cytosol] + H+ [cytosol] + nervonic acid [cytosol] + Pi [cytosol] | several | - | SLC27A5 | -
Transport of 15-Tetracosenoate, Diffusion (No2) | 4.6296e-05 prot_Q6PCB7 [extracellular] + pmet_NRVNCABCt [cytosol] → ADP [cytosol] + H+ [cytosol] + nervonic acid [cytosol] + Pi [cytosol] | several | - | SLC27A1 | -
Transport of 15-Tetracosenoate, Diffusion (No3) | 0.0095785 prot_O14975 [extracellular] + pmet_NRVNCABCt [cytosol] → ADP [cytosol] + H+ [cytosol] + nervonic acid [cytosol] + Pi [cytosol] | several | - | SLC27A2 | -
Transport of 15-Tetracosenoate, Diffusion (No4) | 4.6296e-05 prot_Q5K4L6 [extracellular] + pmet_NRVNCABCt [cytosol] → ADP [cytosol] + H+ [cytosol] + nervonic acid [cytosol] + Pi [cytosol] | several | - | SLC27A3 | -
Transport of 15-Tetracosenoate, Diffusion (No5) | 4.6296e-05 prot_Q6P1M0 [extracellular] + pmet_NRVNCABCt [cytosol] → ADP [cytosol] + H+ [cytosol] + nervonic acid [cytosol] + Pi [cytosol] | several | - | SLC27A4 | -